One subsystem of ZS_bin_24_pep (JianfengLiu1/Biohydrogen_GEMs_iMeta), a genome-scale metabolic model of an organism or community that the file does not name: 19 reactions and 17 genes.
The model file names no subsystems; reactions are grouped by the subsystem or pathway that their identifiers have in BiGG, VMH, KEGG or MetaCyc, so a group may be only a fragment of its pathway.

1. Enolase, EC 4.2.1.11
   D-Glycerate 2-phosphate <-> H2O + Phosphoenolpyruvate  (cytosol)

2. Pyruvate kinase, EC 2.7.1.40
   ADP + H+ + Phosphoenolpyruvate -> ATP + Pyruvate  (cytosol)
   Genes: ZS_bin_24_GM000672

3. Pyruvate dehydrogenase, EC 1.2.1.51, 1.2.4.1, 1.8.1.4, 2.3.1.12
   Coenzyme A + Nicotinamide adenine dinucleotide + Pyruvate -> Acetyl-CoA + CO2 + Nicotinamide adenine dinucleotide - reduced  (cytosol)
   Genes: ZS_bin_24_GM000638

4. Pyruvate-ferredoxin oxidoreductase, EC 1.2.7.1, 1.2.7.11
   Coenzyme A + 2 Oxidized ferredoxin + Pyruvate -> Acetyl-CoA + CO2 + 2 Reduced ferredoxin + H+  (cytosol)
   Genes: ZS_bin_24_GM000213 and ZS_bin_24_GM000799

5. Glucose 6 phosphate isomerase, EC 5.3.1.9
   Beta D glucose 6 phosphate <-> D-Fructose 6-phosphate  (cytosol)
   Genes: ZS_bin_24_GM000662

6. Phosphofructokinase, EC 2.7.1.11
   ATP + D-Fructose 6-phosphate -> ADP + D-Fructose 1,6-bisphosphate + H+  (cytosol)
   Genes: ZS_bin_24_GM000278

7. Fructose-bisphosphate aldolase, EC 4.1.2.13
   D-Fructose 1,6-bisphosphate <-> Dihydroxyacetone phosphate + Glyceraldehyde 3-phosphate  (cytosol)
   Genes: ZS_bin_24_GM000250

8. Triose-phosphate isomerase, EC 5.3.1.1
   Dihydroxyacetone phosphate <-> Glyceraldehyde 3-phosphate  (cytosol)
   Genes: ZS_bin_24_GM000587 or ZS_bin_24_GM000588

9. Glyceraldehyde-3-phosphate dehydrogenase, EC 1.2.1.12, 1.2.1.59
   Glyceraldehyde 3-phosphate + Nicotinamide adenine dinucleotide + Phosphate <-> 3-Phospho-D-glyceroyl phosphate + H+ + Nicotinamide adenine dinucleotide - reduced  (cytosol)
   Genes: ZS_bin_24_GM000586

10. Glyceraldehyde-3-phosphate dehydrogenase (NAD(P)+) (phosphorylating), EC 1.2.1.13, 1.2.1.59
   3-Phospho-D-glyceroyl phosphate + H+ + Nicotinamide adenine dinucleotide phosphate - reduced -> Glyceraldehyde 3-phosphate + Nicotinamide adenine dinucleotide phosphate + Phosphate  (cytosol)
   Genes: ZS_bin_24_GM000586

11. Phosphoglycerate kinase, EC 2.7.2.3
   3-Phospho-D-glycerate + ATP <-> 3-Phospho-D-glyceroyl phosphate + ADP  (cytosol)
   Genes: ZS_bin_24_GM000587

12. Fructose-bisphosphatase, EC 3.1.3.11
   D-Fructose 1,6-bisphosphate + H2O -> D-Fructose 6-phosphate + Phosphate  (cytosol)
   Genes: ZS_bin_24_GM000858

13. Glucose-6-phosphate isomerase, EC 5.3.1.9
   D-Glucose 6-phosphate <-> D-Fructose 6-phosphate  (cytosol)
   Genes: ZS_bin_24_GM000662

14. Glucose-6-phosphateisomerase,glycosome
   Alpha-D-glucose 6 phosphate <-> D-Fructose 6-phosphate  (cytosol)
   Genes: ZS_bin_24_GM000662

15. Glucose-1-phosphate adenylyltransferase, EC 2.7.7.27
   ATP + D-Glucose 1-phosphate + H+ -> ADPglucose + Diphosphate  (cytosol)
   Genes: ZS_bin_24_GM000336 or ZS_bin_24_GM000337

16. Phosphoglucomutase, EC 5.4.2.2, 5.4.2.5
   D-Glucose 1-phosphate <-> Alpha-D-glucose 6 phosphate  (cytosol)
   Genes: ZS_bin_24_GM000081 or ZS_bin_24_GM000782

17. Phosphoglycerate mutase, EC 5.4.2.1, 5.4.2.11, 5.4.2.12
   D-Glycerate 2-phosphate <-> 3-Phospho-D-glycerate  (cytosol)
   Genes: ZS_bin_24_GM000062

18. 1,4-alpha-glucan branching enzyme (glycogen -> bglycogen), EC 2.4.1.18
   Glycogen C6H10O5 -> Branching glycogen  (cytosol)
   Genes: ZS_bin_24_GM000338

19. Glycogen debranching enzyme (bglycogen -> glycogen), EC 2.4.1.18
   Branching glycogen -> Glycogen C6H10O5  (cytosol)

Subsystem: Glycolysis / Gluconeogenesis